SRR9220134.asm1 (Gibbons-Lab/2021_microbiome_course_data), a genome-scale metabolic model of an organism or community that the file does not name: subsystems with one or two reactions
The model file names no subsystems; reactions are grouped by the subsystem or pathway that their identifiers have in BiGG, VMH, KEGG or MetaCyc, so a group may be only a fragment of its pathway.

Alternate Carbon
- H+ + L-Lactaldehyde + NADPH <=> 1,3-Propanediol + NADP+ in the cytosol. 1,3-propanediol dehydrogenase, encoded by k141_128_23.

Pantothenate and CoA biosynthesis
- 2-Dehydropantoate <=> 3-Methyl-2-oxobutanoate + Formaldehyde in the cytosol. 2-dehydropantoate formaldehyde-lyase (3-methyl-2-oxobutanoate-forming) (EC 2.1.2.11, 4.1.2.12), encoded by k141_239_2.
- Beta-Alanine + ATP + (R)-Pantoate => AMP + H+ + (R)-Pantothenate + Diphosphate in the cytosol. Pantoate---beta-alanine ligase (EC 6.3.2.1), encoded by k141_239_3.

Ubiquinone and other terpenoid-quinone biosynthesis
- 2-Oxoglutarate + H+ + Isochorismate <=> 2-Succinyl-6-hydroxy-2,4-cyclohexadiene-1-carboxylate + CO2 + Pyruvate in the cytosol. 2 succinyl 6 hydroxy 2 4 cyclohexadiene 1 carboxylate synthase (EC 2.2.1.9, 2.5.1.64, 4.1.1.71, 4.1.3.-, 4.2.99.20), encoded by k141_110_80.
- All-trans-Heptaprenyl diphosphate + Isopentenyl diphosphate => All-trans-Octaprenyl diphosphate + Diphosphate in the cytosol. R05611, encoded by k141_69_36.

Alanine, aspartate and glutamate metabolism
- 2-Oxoglutarate + Beta-Alanine <=> L-Glutamate + Malonate semialdehyde in the cytosol. 3-Aminopropanoate 2-oxoglutarate aminotransferase, encoded by k141_251_53 or k141_74_5.

Aromatic Compounds Degradation, B Ketoadipate pathway
- 3-Oxoadipate + Succinyl-CoA => 3-Oxoadipyl-CoA + Succinate in the cytosol. 3-oxoadipate CoA-transferase (EC 2.8.3.6), encoded by k141_110_31 and k141_110_32.

Benzoate degradation
- CoA + 3-Oxoadipyl-CoA => Acetyl-CoA + Succinyl-CoA in the cytosol. 3-oxoadipyl-CoA thiolase (EC 2.3.1.16, 2.3.1.174), encoded by k141_249_29 or k141_68_90.

Urea cycle and metabolism of amino groups
- 4-Aminobutanal + H2O + NADP+ <=> 4-Aminobutanoate + 2 H+ + NADPH in the cytosol. 4-Aminobutyraldehyde:NAD+ oxidoreductase (EC 1.2.1.3), encoded by k141_223_13.

Cofactor and Prosthetic Group Biosynthesis, Thiamine Metabolism
- 4-Hydroxy-benzyl alcohol + NAD+ <=> 4-Hydroxybenzaldehyde + H+ + NADH in the cytosol. 4 hydroxy benzyl alcohol dehydrogenase, no gene assigned.

PHB byosynthesis
- Acetoacetyl-CoA + H+ + NADPH <=> (R)-3-Hydroxybutyryl-CoA + NADP+ in the cytosol. Acetoacetyl CoA reductase (EC 1.1.1.36), encoded by k141_216_4.

Aminosugars metabolism
- N-Acetyl-D-glucosamine 6-phosphate <=> N-Acetyl-D-glucosamine 1-phosphate in the cytosol. Phosphoacetylglucosamine mutase (EC 5.4.2.3), encoded by k141_69_47.

Amino acid metabolism: Valine, Leucine and Isoleucine biosynthesis
- 2-(alpha-Hydroxyethyl)thiamine diphosphate + Pyruvate => (S)-2-Acetolactate + Thiamine diphosphate in the cytosol. Acetolactate synthase (step 2), encoded by k141_14_33 or k141_14_34 or k141_239_23.

Alternate Carbon, Butanediol Metabolism
- R Acetoin + CoA + NAD+ => Acetaldehyde + Acetyl-CoA + H+ + NADH in the cytosol. Acetoin dehydrogenase, encoded by k141_239_21 or k141_241_40.

Vitamins & Cofactor Biosynthesis
- Adenosyl cobinamide + H2O <=> Adenosyl-cobyric acid + 1-Aminopropan-2-ol in the cytosol. MNXR85327 (EC 3.5.1.90), no gene assigned.

Thiamine metabolism
- 5-amino-1-(5-phospho-D-ribosyl)imidazole + 2 H+ => 4-Amino-5-hydroxymethyl-2-methylpyrimidine + Glycolaldehyde + Phosphate in the cytosol. 4 amino 5 hydroxymethyl 2 methylpyrimidine synthetase, encoded by k141_70_15.
- L-Cysteine + 1-deoxy-D-xylulose + Oxidized ferredoxin + L-Tyrosine => 4-Hydroxy-benzyl alcohol + 4-Methyl-5-(2-hydroxyethyl)-thiazole + CO2 + Reduced ferredoxin + H2O + 2 H+ + Ammonium + Pyruvate in the cytosol. Thiazole synthesis from xylulose, encoded by k141_70_19.

Coenzymes and prosthetic groups
- 5-amino-1-(5-phospho-D-ribosyl)imidazole + H2O => 4-Amino-5-hydroxymethyl-2-methylpyrimidine + Glycolaldehyde + 0.5 O2 + Phosphate in the cytosol. 4 amino 5 hydroxymethyl 2 methylpyrimidine synthetase, encoded by k141_70_15.
- Dethiobiotin + 2 Sulfur => Biotin + Hydrogen sulfide in the cytosol. Biotin synthase (EC 2.8.1.6), encoded by k141_138_106.

IMP Biosynthesis
- 5-amino-1-(5-phospho-D-ribosyl)imidazole + CO2 <=> 5-amino-1-(5-phospho-D-ribosyl)imidazole-4-carboxylate + H+ in the cytosol. Phosphoribosylaminoimidazole carboxylase (EC 4.1.1.21), encoded by k141_111_10 or (k141_111_10 and k141_111_11).

Stickland Reaction
- (S)-3-Methyl-2-oxopentanoate + L-Glutamate <=> 2-Oxoglutarate + L-Isoleucine in the cytosol. Branched-chain-amino-acid transaminase, encoded by k141_68_6.
- 2-Oxoglutarate + D-Alanine <=> D-Glutamate + Pyruvate in the cytosol. D-alanine transaminase (EC 2.6.1.21), encoded by k141_109_80 or k141_68_6.

Ubiquinone Biosynthesis
- 2-Demethylmenaquinone 8 + S-Adenosyl-L-methionine + H+ => S-Adenosyl-L-homocysteine + Menaquinol 8 in the cytosol. S-adenosylmethione:2-demthylmenaquinone methyltransferase (menaquinone 8), encoded by k141_68_80.

beta-Alanine metabolism
- L-Carnosine + H2O => Beta-Alanine + L-Histidine in the cytosol. Nalpha-(beta-alanyl)-L-histidine hydrolase IR, encoded by k141_227_24.
- Beta-Alanine + Pyruvate <=> L-Alanine + Malonate semialdehyde in the cytosol. B alanine pyruvate aminotransferase (EC 2.6.1.18), encoded by k141_138_107.

Cofactor and Prosthetic Group Biosynthesis, Pantothenate and CoA Biosynthesis
- ATP + H+ + Pantetheine 4'-phosphate => Dephospho-CoA + Diphosphate in the cytosol. ATP:pantetheine-4'-phosphate adenylyltransferase (EC 2.7.7.3), encoded by k141_264_32.

Urea cycle/amino group metabolism
- L-Arginine + H2O => Ornithine + Urea in the cytosol. Arginase (EC 3.5.3.1), encoded by k141_13_34.

ARG transport
- L-Arginine [extracellular space] + Ornithine [cytosol] <=> L-Arginine [cytosol] + Ornithine [extracellular space]. Arginine/ornithine antiporter, encoded by k141_135_7.

Alternate Carbon and Nitrogen source, Ectoine Metabolism
- L-2,4-Diaminobutanoate + 2-Oxoglutarate + H+ <=> L-Aspartate 4-semialdehyde + L-Glutamate in the cytosol. DABA aminotransferase, encoded by k141_251_53.
- L-Aspartate 4-semialdehyde + H2O + NADP+ => L-Aspartate + 2 H+ + NADPH in the cytosol. L aspartate semialdehyde dehydrogenase  NADP, encoded by k141_74_4.

ROS Detoxification
- 2 Hydrogen peroxide => 2 H2O + O2 in the cytosol. Catalase (EC 1.11.1.21, 1.11.1.6), encoded by k141_109_40 or k141_5_48.
- 2 H+ + 2 Superoxide anion => Hydrogen peroxide + O2 in the cytosol. Superoxide dismutase (EC 1.15.1.1), encoded by k141_224_39 or k141_5_9.

Glycerolipid Synthesis
- CDP-Diacylglycerol Hp specific + H2O => CMP + 2 H+ + Phosphatidic acid Hp specific in the cytosol. CDAPPA HP (EC 3.6.1.26), encoded by k141_5_20.
- CTP + H+ + Phosphatidic acid Hp specific <=> CDP-Diacylglycerol Hp specific + Diphosphate in the cytosol. DASYN HP (EC 2.7.7.41), encoded by k141_27_41.

Other Amino Acid Metabolism
- Choline + NAD+ => Betaine aldehyde + H+ + NADH in the cytosol. Choline dehydrogenase (EC 1.1.1.1), encoded by k141_10_47 or k141_223_11.
- H+ + Ammonium hydroxide <=> H2O + Ammonium in the cytosol. NH4OH dissociation, no gene assigned.

Other function
- Choline + FAD => Betaine aldehyde + FADH2 in the cytosol. Choline dehydrogenase  FAD dependent (EC 1.1.99.1), encoded by k141_178_168.

Carbon metabolism
- Carbon monoxide + 2 Oxidized ferredoxin + H2O <=> CO2 + 2 Reduced ferredoxin + 2 H+ in the cytosol. MNXR26399, encoded by k141_234_5 and k141_234_7.

Sulfite metabolism
- Hydrogen cyanide + Thiosulfate => H+ + Sulfite + Thiocyanate in the cytosol. Cyanide sulfurtransferase (EC 2.8.1.1), encoded by k141_109_66 or k141_139_68 or k141_178_82 or k141_74_11.
- Mercaptopyruvate + Sulfite => Pyruvate + Thiosulfate in the cytosol. 3-Mercaptopyruvate:Cyanide Sulfurtransferase, encoded by k141_109_66.

UTP/CTP de novo Synthesis
- (S)-Dihydroorotate + Menaquinone 6 => Menaquinol 6 + Orotate in the cytosol. DHORD3 (EC 1.3.3.1), encoded by k141_215_181.

Alternate Carbon, Ascorbate and Aldarate Metabolism
- 2,5-diketo-D-gluconate + H+ + NADPH => 2-Dehydro-D-gluconate + NADP+ in the cytosol. 2 5 diketo D gluconate reductase, encoded by k141_71_6.

Pyrimidine catabolism
- 5,6-dihydrouracil + NADP+ <=> H+ + NADPH + Uracil in the cytosol. Dihydrouracil dehydrogenase (NADP) (EC 1.3.1.2), encoded by k141_248_15 or (k141_248_15 and k141_69_10).

Methionine Salvage
- 2,3-diketo-5-methylthio-1-phosphopentane + H2O => 1,2-Dihydroxy-5-(methylthio)pent-1-en-3-one + Phosphate in the cytosol. Enolase-phosphatase E1 (EC 3.1.3.77), no gene assigned.

Methane metabolism
- Formate + NAD+ => CO2 + NADH in the cytosol. Formate dehydrogenase (EC 1.2.1.2), encoded by k141_109_9 or k141_135_24 or k141_139_30 or k141_150_39 or k141_31_125 or k141_77_1 or (k141_209_7 and k141_77_1) or (k141_209_10 and k141_209_11 and k141_209_12 and k141_209_9).

Photosynthesis
- 2 Reduced ferredoxin + H+ + NADP+ <=> 2 Oxidized ferredoxin + NADPH in the cytosol. Ferredoxin---NADP+ reductase (EC 1.18.1.2), encoded by k141_241_38 or (k141_215_179 and k141_241_38).

Cholesterol metabolism
- Farnesyl diphosphate + Isopentenyl diphosphate => Geranylgeranyl diphosphate + Diphosphate in the cytosol. Farnesyltranstransferase (EC 2.5.1.29), encoded by k141_207_26 or k141_27_39 or k141_69_36.

Putative Transporters
- D-Glucarate [extracellular space] + H+ [extracellular space] => D-Glucarate [cytosol] + H+ [cytosol]. D-glucarate transport via proton symport, reversible, encoded by k141_249_87.
- 4-Aminobutanoate [cytosol] + L-Glutamate [extracellular space] <=> 4-Aminobutanoate [extracellular space] + L-Glutamate [cytosol]. 4-aminobutyrate/glutamate antiport, encoded by k141_30_2.

Glucan Metabolism
- Beta-1,3/1,4-glucan (Barley, n=4, Glc beta1->3,4 Glc) + 3 H2O => 4 D-Glucose in the cytosol. Glucan hydrolysis by beta-1,4- and beta-1,3 glucosidase, encoded by k141_63_17.
- Beta-1,3/1,4-glucan (Barley, n=6, Glc beta1->3,4 Glc) + 5 H2O => 6 D-Glucose in the cytosol. Glucan hydrolysis by beta-1,4- and beta-1,3 glucosidase, encoded by k141_63_17.

Calvin cycle/Pentose phosphate pathway
- (R)-S-Lactoylglutathione <=> Reduced glutathione + Methylglyoxal in the cytosol. Glyoxalase I; Ni-dependent (EC 4.4.1.5), encoded by k141_224_44.

Hydrogen production
- H+ + NADPH <=> Hydrogen + NADP+ in the cytosol. Bidirectional [NiFe] Hydrogenase (EC 1.12.1.3, 1.12.1.5), encoded by k141_110_96 and k141_215_154.

Phenylacetyl-CoA pathway
- (3S)-3-Hydroxyadipyl-CoA => Hydrogen + 3-Oxoadipyl-CoA in the cytosol. 3-hydroxyadipyl-CoA dehydrogenase, encoded by k141_117_6.

Teichoic acid biosynthesis
- All trans Hexaprenyl diphosphate + Isopentenyl diphosphate => All-trans-Heptaprenyl diphosphate + Diphosphate in the cytosol. Trans-hexaprenyltranstransferase (EC 2.5.1.-), encoded by k141_69_36.

Tyrosine metabolism
- 2-Hydroxyhepta-2-4-dienedioate <=> 2-Oxohept-3-ene-1,7-dioate in the cytosol. 2-hydroxyhepta-2,4-diene-1,7-dioate isomerase, encoded by k141_12_11.
- 2-Oxohept-3-ene-1,7-dioate + H2O => 2,4-Dihydroxyhept-2-enedioate in the cytosol. 2-oxo-hept-3-ene-1,7-dioate hydratase (EC 4.2.1.-), encoded by k141_229_9.

Transport of unknown mechanism
- Isobutanol [cytosol] => Isobutanol [extracellular space]. IBTOLt, no gene assigned.
- Phosphate [cytosol] => Phosphate [extracellular space]. Inorganic phosphate exchange, diffusion, encoded by k141_128_2.

Citrate cycle (TCA cycle)
- Isocitrate + NAD+ <=> 2-Oxoglutarate + CO2 + NADH in the cytosol. Isocitrate dehydrogenase (NAD) (EC 1.1.1.286, 1.1.1.41), encoded by k141_215_5.

Fatty acid elongation
- Acetyl-CoA + 20 H+ + 7 Malonyl CoA + 14 NADPH => 7 CO2 + 8 CoA + 6 H2O + Hexadecanoate (n-C16:0) + 14 NADP+ in the cytosol. B-ketoacyl synthetase (palmitate, n-C16:0) (EC 2.3.1.41, 2.3.1.85), encoded by k141_10_13 or (k141_215_50 and k141_215_54) or (k141_215_50 and k141_215_52 and k141_215_53 and k141_251_35) or (k141_215_50 and k141_215_52 and k141_215_53 and k141_215_54 and k141_224_78 and k141_27_46).

Laminarine Metabolism
- H2O + Laminaribiose => 2 D-Glucose in the cytosol. Laminaribiase, encoded by k141_63_17.

Cofactor and Prosthetic Group Biosynthesis, Terpenoid backbone biosynthesis
- 2-C-methyl-D-erythritol 4-phosphate + CTP + H+ => 4-(cytidine 5'-diphospho)-2-C-methyl-D-erythritol + Diphosphate in the cytosol. 2-C-methyl-D-erythritol 4-phosphate cytidylyltransferase, encoded by k141_74_94.

Inositol phosphate metabolism
- D-Glucose 6-phosphate => 1D-myo-Inositol 1-phosphate in the cytosol. Myo Inositol 1 phosphate synthase (EC 5.5.1.4), encoded by k141_165_4.

1 2 Propanediol Catabolism
- CoA + NAD+ + Propanal => H+ + NADH + Propanoyl-CoA in the cytosol. Methylmalonate-semialdehyde dehydrogenase (propanol) (EC 1.2.1.87), encoded by k141_114_12 or k141_170_42 or k141_229_10.

Inositol Metabolism
- CoA + Malonate semialdehyde + NAD+ => Acetyl-CoA + CO2 + NADH in the cytosol. Methylmalonate-semialdehyde dehydrogenase (malonic semialdehyde) (EC 1.2.1.18, 1.2.1.27), encoded by k141_114_12 or k141_170_42.

Mannitol Metabolism
- D-Mannitol + NAD+ => D-Fructose + H+ + NADH in the cytosol. Mannitol dehydrogenase (fructose) (EC 1.1.1.11, 1.1.1.67), encoded by k141_140_54.
- D-Mannitol + NAD+ <=> H+ + D-Mannose + NADH in the cytosol. Mannitol dehydrogenase (EC 1.1.1.255), encoded by k141_140_54.

Cofactor biosynthesis: Folate biosynthesis
- 2 H+ + 5,10-Methylenetetrahydrofolate + NADPH => 5-Methyltetrahydrofolate + NADP+ in the cytosol. 5, 10 methylenetetrahydrofolate reductase NADPH (EC 1.5.1.20), encoded by k141_53_10.

Nitrite metabolism
- Reduced ferredoxin + 2 H+ + Nitrate => Oxidized ferredoxin + H2O + Nitrite in the cytosol. NAR_syn_2, encoded by k141_135_24.
- Nitrate + Reduced thioredoxin => H2O + Nitrite + Oxidized thioredoxin in the cytosol. NTRARz, encoded by k141_179_22.

Other
- H+ + Ammonia <=> Ammonium in the cytosol. Ammomnium proton dissociation, spontaneous (no gene).

NO3 transport
- Nitrate [extracellular space] <=> Nitrate [cytosol]. Nitrate transport, extracellular, encoded by k141_110_42 or k141_110_61.

Biomass and maintenance functions
- ATP + H2O => ADP + H+ + Phosphate in the cytosol. Nucleoside-triphosphatase (ATP) (EC 3.6.1.15, 3.6.1.3, 3.6.1.5, 3.6.1.8, 3.6.3.1, 3.6.3.10, 3.6.3.11, 3.6.3.12, 3.6.3.14, 3.6.3.15, 3.6.3.16, 3.6.3.17, 3.6.3.18, 3.6.3.19, 3.6.3.2, 3.6.3.20, 3.6.3.21, 3.6.3.22, 3.6.3.23, 3.6.3.24, 3.6.3.25, 3.6.3.26, 3.6.3.27, 3.6.3.28, 3.6.3.29, 3.6.3.3, 3.6.3.30, 3.6.3.31, 3.6.3.32, 3.6.3.33, 3.6.3.34, 3.6.3.35, 3.6.3.36, 3.6.3.37, 3.6.3.38, 3.6.3.39, 3.6.3.4, 3.6.3.40, 3.6.3.41, 3.6.3.42, 3.6.3.43, 3.6.3.44, 3.6.3.46, 3.6.3.47, 3.6.3.48, 3.6.3.49, 3.6.3.5, 3.6.3.50, 3.6.3.51, 3.6.3.52, 3.6.3.53, 3.6.3.54, 3.6.3.6, 3.6.3.7, 3.6.3.8, 3.6.3.9, 3.6.4.1, 3.6.4.10, 3.6.4.11, 3.6.4.12, 3.6.4.13, 3.6.4.2, 3.6.4.3, 3.6.4.4, 3.6.4.5, 3.6.4.6, 3.6.4.7, 3.6.4.8, 3.6.4.9), encoded by k141_14_101 or k141_31_40.
- ATP + H2O => ADP + H+ + Phosphate in the cytosol. ATP maintenance requirement (EC 3.6.1.15, 3.6.1.3, 3.6.1.5), no gene assigned.

Tryptophan metabolism
- 2 Oxoadipate + CoA + NAD+ => CO2 + Glutaryl-CoA mitochondria + NADH in the cytosol. ODH2E, encoded by k141_138_161.
- 2-Oxoglutarate + L-Tryptophan <=> L-Glutamate + Indolepyruvate in the cytosol. Tryptophan transaminase (EC 2.6.1.27), encoded by k141_110_103 or k141_143_4 or k141_179_27 or k141_92_19.

Porphyrin and chlorophyll metabolism
- Dihydrosirohydrochlorin + NADP+ => H+ + NADPH + Sirohydrochlorin in the cytosol. PC2DHG, encoded by k141_178_31.

Gluconeogenesis
- H+ + Lipoamide + Pyruvate => S-Acetyldihydrolipoamide + CO2 in the cytosol. Pyruvate dehydrogenase (lipoamide) (EC 1.2.4.1), encoded by k141_239_23 or (k141_138_160 and k141_239_23) or (k141_138_160 and k141_199_3 and k141_239_23).
- S-Acetyldihydrolipoamide + CoA <=> Acetyl-CoA + Dihydrolipoamide in the cytosol. Pyruvate dehydrogenase (dihydrolipoamide) reversible (EC 2.3.1.12, 2.3.1.168), encoded by k141_138_160 or k141_239_22.

Phenylalanine metabolism
- H2O + O2 + Phenethylamine => Hydrogen peroxide + Ammonium + Phenylacetaldehyde in the cytosol. Phenethylamine oxidase (EC 1.4.3.21, 1.4.3.22, 1.4.3.4, 1.4.3.6), no gene assigned.
- FAD + H2O + D-phenylalanine + 2 H+ => FADH2 + Ammonium + Phenylpyruvate in the cytosol. D Amino acid dehydrogenase  phe D, encoded by k141_12_21.

Aromatic Compounds Degradation, Phenylacetyl CoA Catabolom
- H2O + Phenethylamine + Pyrroloquinoline-quinone => Ammonium + Phenylacetaldehyde + Reduced pyrroloquinoline-quinone in the periplasm. Phenethylamine pqq  oxidoreductase  deaminating, no gene assigned.

Pyruvate metabolism/TCA Reactions
- Bicarbonate + Phosphoenolpyruvate => Oxaloacetate + Phosphate in the cytosol. Phosphoenolpyruvate carboxylase, encoded by k141_5_61.

Glyoxylate Biosynthesis
- L 1 Pyrroline 3 hydroxy 5 carboxylate + H2O + H+ <=> L 4 Hydroxyglutamate semialdehyde in the cytosol. PHCHGS, no gene assigned.

Aromatic Compounds Degradation, Homogentisate pathway
- O2 + L-Phenylalanine + Tetrahydromonapterin => Dihydromonapterin + H2O + L-Tyrosine in the cytosol. L Phenylalanine tetrahydrobiopterinoxygen oxidoreductase  Tetrahydromonapterin, no gene assigned.

Phosphonate and phosphate metabolism
- H2O + NAD+ + Phosphonate <=> 3 H+ + NADH + Phosphate in the cytosol. PHNO, encoded by k141_31_101 or k141_31_102.

CoA Biosynthesis
- D-4'-Phosphopantothenate + ATP + L-Cysteine => N-((R)-4-Phosphopantothenoyl)-L-cysteine + AMP + H+ + Diphosphate in the cytosol. 4'-Phosphopantothenate:L-cysteine ligase (EC 6.3.2.5), encoded by k141_264_27.

Amino acid metabolism: Proline and Arginine metabolism
- 2-Oxoglutarate + O2 + L-Proline => Trans 4 Hydroxy L proline + CO2 + Succinate in the cytosol. Prolyl 4-hydroxylase (EC 1.14.11.2), no gene assigned.

Translation
- Alpha-D-Ribose 5-phosphate + Uracil => H2O + Pseudouridine 5 phosphate in the cytosol. Pseudouridylate synthase, encoded by k141_215_59 or k141_29_2.

Vitamin B6 metabolism
- H+ + NADPH + Pyridoxal => NADP+ + Pyridoxine in the cytosol. Pyridoxine:NADP+ 4-oxidoreductase (EC 1.1.1.65), encoded by k141_109_79 or k141_207_28.

Raffinose Metabolism
- H2O + Raffinose => D-Fructose + Melibiose in the cytosol. Raffinose hydrolyzing enzyme (EC 3.2.1.26), no gene assigned.

siderophore biosynthesis
- Isochorismate => Pyruvate + Salicylate in the cytosol. Salicylate synthase (EC 4.2.99.21), encoded by k141_10_6.

superoxide radicals degradation
- 2 H+ + 2 Superoxide anion => Hydrogen peroxide + O2 in the periplasm. Superoxide dismutase (EC 1.15.1.1), encoded by k141_224_49.

FUM transport
- Fumarate [extracellular space] + Succinate [cytosol] <=> Fumarate [cytosol] + Succinate [extracellular space]. Succinate:fumarate antiporter, encoded by k141_31_63.

Sulfur Cysteine and methionine metabolism
- 6 Reduced ferredoxin + 8 H+ + Sulfite => 6 Oxidized ferredoxin + 3 H2O + Hydrogen sulfide in the cytosol. Ferredoxin-sulfite reductase (EC 1.8.7.1), encoded by k141_74_111.

Aminosugar metabolism
- H2O + UDP-N-acetyl-D-glucosamine <=> N-Acetyl-D-mannosamine + H+ + UDP in the cytosol. UDP-N-acetyl-D-glucosamine 2-epimerase (Hydrolysis) (EC 3.2.1.183, 5.1.3.14, 5.1.3.7), encoded by k141_172_51 or k141_172_56 or k141_68_21.
- UDP-N-acetyl-D-glucosamine <=> UDP-N-acetyl-D-galactosamine in the cytosol. UDP-N-acetylglucosamine 4-epimerase (EC 5.1.3.2, 5.1.3.7), encoded by k141_138_123 or k141_172_51.

UREA CYCLE
- H2O + 2 H+ + Urea => CO2 + 2 Ammonium in the cytosol. Urease (EC 3.5.1.5), encoded by k141_74_68.